Generated by homology with MetaCyc database (JunGeng/Microbiota-D3): L-arginine biosynthesis I (via L-ornithine)
Organism: Streptococcus equinus
3 reactions and 4 genes.

1. arginosuccinate synthetase;argininosuccinate synthase (ARGSUCCINSYN-RXN), EC 6.3.4.5
   ATP + L-aspartate + L-citrulline → AMP + L-arginino-succinate + diphosphate + H+  (system)
   Genes: ACN0NP_RS04010 [WP_021143227.1]

2. argininosuccinate lyase;argininosuccinase (ARGSUCCINLYA-RXN), EC 4.3.2.1
   L-arginino-succinate ⇌ L-arginine + fumarate  (system)
   Genes: WP_045798583.1

3. carbamoyl phosphate synthase;carbamoyl-phosphate synthetase;carbamoyl phosphate synthetase;glutamine-dependent carbamoyl-phosphate synthase;carbamoyl-phosphate synthase (glutamine-hydrolysing) (CARBPSYN-RXN), EC 6.3.5.5
   2 ATP + L-glutamine + hydrogencarbonate + H2O → 2 ADP + carbamoyl phosphate + L-glutamate + 2 H+ + phosphate  (system)
   Genes: ACN0NP_RS00925 [WP_021142521.1] or WP_045797803.1

Genes: ACN0NP_RS04010, WP_045798583.1, ACN0NP_RS00925, WP_045797803.1